Generated by homology with MetaCyc database (JunGeng/Microbiota-D3), a genome-scale metabolic model of Roseburia intestinalis: subsystems with one or two reactions (part 1 of 4)

CDP-diacylglycerol biosynthesis I
- ACYL-COA + ACYL-SN-GLYCEROL-3P -> coenzyme A + 1-acyl-2-hexadecenoyl-sn-glycero-3-phosphate in the system. lysophosphatidate acyltransferase;acyl-CoA:1-acyl-sn-glycerol-3-phosphate 2-O-acyltransferase;1-acyl-sn-glycerol-3-phosphate acyltransferase gamma;1-acyl-sn-glycerol-3-phosphate acyltransferase epsilon;1-acyl-sn-glycerol-3-phosphate acyl transferase;1-acyl-sn-glycerol-3-phosphate acyltransferase delta;1-acyl-sn-glycerol-3-phosphate acyltransferase beta;1-acyl-sn-glycero-3-phosphate acyltransferase (EC 2.3.1.51), encoded by WP_006856404.1.

diacylglycerol and triacylglycerol biosynthesis
- ACYL-COA + ACYL-SN-GLYCEROL-3P -> coenzyme A + 1-acyl-2-hexadecenoyl-sn-glycero-3-phosphate in the system. lysophosphatidate acyltransferase;acyl-CoA:1-acyl-sn-glycerol-3-phosphate 2-O-acyltransferase;1-acyl-sn-glycerol-3-phosphate acyltransferase gamma;1-acyl-sn-glycerol-3-phosphate acyltransferase epsilon;1-acyl-sn-glycerol-3-phosphate acyl transferase;1-acyl-sn-glycerol-3-phosphate acyltransferase delta;1-acyl-sn-glycerol-3-phosphate acyltransferase beta;1-acyl-sn-glycero-3-phosphate acyltransferase (EC 2.3.1.51), encoded by WP_006856404.1.

L-lactaldehyde degradation (anaerobic)
- NAD+ + (S)-propane-1,2-diol <-> (S)-lactaldehyde + NADH + H+ in the system. L-1,2-propanediol oxidoreductase;L-lactaldehyde reductase (EC 1.1.1.77), encoded by WP_015561451.1.

pyruvate fermentation to lactate
- (S)-lactate + NAD+ <-> NADH + H+ + pyruvate in the system. L-lactate dehydrogenase (EC 1.1.1.27), encoded by WP_006857642.1 or WP_044998470.1.

CMP-legionaminate biosynthesis I
- beta-D-fructofuranose 6-phosphate + L-glutamine <-> D-Glucosamine phosphate + L-glutamate in the system. glutamine:fructose-6-phosphate amidotransferase;D-glucosamine-6-phosphate synthase;glutaminemdashfructose-6-phosphate transaminase;glucosamine:fructose-6-phosphate aminotransferase;L-glutaminemdashD-fructose-6-phosphate aminotransferase;glucosamine-fructose-6-phosphate aminotransferase (EC 2.6.1.16), encoded by WP_006855625.1.
- D-Glucosamine phosphate <-> alpha-D-glucosamine 1-phosphate in the system. phosphoglucosamine mutase (EC 5.4.2.10), encoded by WP_006856694.1.

UDP-N-acetyl-D-galactosamine biosynthesis III
- D-glucose-6-phosphate <-> beta-D-fructofuranose 6-phosphate in the system. phosphohexose isomerase;phosphoglucose isomerase;glucose-6-phosphate isomerase;Glucose-6-phosphate isomerase;glucose 6-phosphate isomerase (EC 5.3.1.9), encoded by WP_044999084.1.
- beta-D-fructofuranose 6-phosphate + L-glutamine <-> D-Glucosamine phosphate + L-glutamate in the system. glutamine:fructose-6-phosphate amidotransferase;D-glucosamine-6-phosphate synthase;glutaminemdashfructose-6-phosphate transaminase;glucosamine:fructose-6-phosphate aminotransferase;L-glutaminemdashD-fructose-6-phosphate aminotransferase;glucosamine-fructose-6-phosphate aminotransferase (EC 2.6.1.16), encoded by WP_006855625.1.

butanol and isobutanol biosynthesis (engineered)
- butan-1-ol + NAD+ <-> butan-1-al + NADH + H+ in the system. butanol dehydrogenase;butyraldehyde reductase, encoded by WP_044999436.1.

D-glucosaminate degradation
- 2-dehydro-3-deoxy-D-gluconate 6-phosphate -> D-glyceraldehyde 3-phosphate + pyruvate in the system. 2-dehydro-3-deoxy-D-gluconate-6-phosphate aldolase;2-keto-3-deoxygluconate 6-phosphate aldolase;2-dehydro-3-deoxy-phosphogluconate aldolase;2-dehydro-3-deoxy-D-gluconate-6-phosphate D-glyceraldehyde-3-phosphate-lyase (pyruvate-forming) (EC 4.1.2.55, 4.1.2.14), encoded by WP_006855506.1.

Entner-Doudoroff shunt
- 2-dehydro-3-deoxy-D-gluconate 6-phosphate -> D-glyceraldehyde 3-phosphate + pyruvate in the system. 2-dehydro-3-deoxy-D-gluconate-6-phosphate aldolase;2-keto-3-deoxygluconate 6-phosphate aldolase;2-dehydro-3-deoxy-phosphogluconate aldolase;2-dehydro-3-deoxy-D-gluconate-6-phosphate D-glyceraldehyde-3-phosphate-lyase (pyruvate-forming) (EC 4.1.2.55, 4.1.2.14), encoded by WP_006855506.1.

adenine and adenosine salvage III
- inosine + phosphate <-> hypoxanthine + alpha-D-ribose-1-phosphate in the system. inosine phosphorylase (EC 2.4.2.1), encoded by WP_006856193.1. PMID 11337031.
- hypoxanthine + 5-phospho-alpha-D-ribose 1-diphosphate -> IMP + diphosphate in the system. hypoxanthine phosphoribosyltransferase (EC 2.4.2.8), encoded by WP_006856319.1.

adenosine nucleotides degradation II
- inosine + phosphate <-> hypoxanthine + alpha-D-ribose-1-phosphate in the system. inosine phosphorylase (EC 2.4.2.1), encoded by WP_006856193.1. PMID 11337031.

adenosine nucleotides degradation I
- IMP + NAD+ + H2O <-> NADH + H+ + XMP in the system. IMP dehydrogenase;inosine-5'-monophosphate dehydrogenase;inosine 5'-monophosphate dehydrogenase (EC 1.1.1.205), encoded by WP_006856976.1.

inosine 5'-phosphate degradation
- IMP + NAD+ + H2O <-> NADH + H+ + XMP in the system. IMP dehydrogenase;inosine-5'-monophosphate dehydrogenase;inosine 5'-monophosphate dehydrogenase (EC 1.1.1.205), encoded by WP_006856976.1.
- phosphate + xanthosine -> alpha-D-ribose-1-phosphate + xanthine in the system. xanthosine phosphorylase;purine nucleoside phosphorylase (EC 2.4.2.1), encoded by WP_006856193.1. PMID 11337031, 12180982.

adenine salvage
- adenine + H+ + H2O -> ammonium + hypoxanthine in the system. adenine deaminase (EC 3.5.4.2), encoded by WP_006855618.1.
- hypoxanthine + 5-phospho-alpha-D-ribose 1-diphosphate -> IMP + diphosphate in the system. hypoxanthine phosphoribosyltransferase (EC 2.4.2.8), encoded by WP_006856319.1.

bacimethrin and bacimethrin pyrophosphate biosynthesis
- ATP + bacimethrin -> AMP + bacimethrin pyrophosphate + H+ in the system. bacimethrin diphosphokinase, encoded by WP_022113243.1. PMID 24654570.

L-serine biosynthesis II
- (R)-glycerate + NAD(P)+ <-> NADH-P-OR-NOP + hydroxypyruvate + H+ in the system. hydroxypyruvate reductase;hydroxypyruvate oxidoreductase;hydroxypyruvate reductase Me (EC 1.1.1.81), encoded by WP_006855346.1.

[2Fe-2S] iron-sulfur cluster biosynthesis
- L-cysteine + -Cys- -> L-alanine + 3-disulfanylalanine residue in the system. cysteine desulfurase;L-cysteine desulfurase (EC 2.8.1.7), encoded by WP_006857196.1 or WP_006857213.1 or WP_006857925.1 or WP_006857956.1 or WP_006858875.1.

L-methionine biosynthesis III
- 5-METHYL-THF-GLU-N + L-homocysteine -> L-methionine + H4PteGlun in the system. cob(I)alamin-dependent methionine synthase (EC 2.1.1.13), encoded by WP_006855754.1.

L-methionine salvage from L-homocysteine
- 5-METHYL-THF-GLU-N + L-homocysteine -> L-methionine + H4PteGlun in the system. cob(I)alamin-dependent methionine synthase (EC 2.1.1.13), encoded by WP_006855754.1.

3,8-divinyl-chlorophyllide a biosynthesis II (anaerobic)
- coproporphyrinogen III + 2 S-Adenosyl-L-methionine -> 2 CO2 + 2 5'-deoxyadenosine + 2 L-methionine + protoporphyrinogen IX in the system. coproporphyrinogen dehydrogenase;coproporphyrinogen III dehydrogenase (EC 1.3.98.3), encoded by WP_006858485.1 or WP_022112608.1.

heme b biosynthesis II (anaerobic)
- coproporphyrinogen III + 2 S-Adenosyl-L-methionine -> 2 CO2 + 2 5'-deoxyadenosine + 2 L-methionine + protoporphyrinogen IX in the system. coproporphyrinogen dehydrogenase;coproporphyrinogen III dehydrogenase (EC 1.3.98.3), encoded by WP_006858485.1 or WP_022112608.1.

beta-D-galactosaminyl-(1rarr3)-N-acetyl-alpha-D-galactosamine biosynthesis
- UDP-alpha-D-galactose + N-acetyl-alpha-D-galactosaminyldiphospho-ditrans,octacis-undecaprenol -> beta-D-galactosyl-(1rarr3)-N-acetyl-alpha-D-galactosaminyl-diphospho-ditrans,octacis-undecaprenol + H+ + UDP in the system. undecaprenyldiphospho-N-acetylgalactosamine 3-beta-galactosyltransferase, encoded by WP_006856671.1 or WP_134523481.1. PMID 24957618.

guanine and guanosine salvage
- guanosine + phosphate <-> guanine + alpha-D-ribose-1-phosphate in the system. guanosine phosphorylase (EC 2.4.2.15, 2.4.2.1), encoded by WP_006856193.1.
- guanine + 5-phospho-alpha-D-ribose 1-diphosphate -> GMP + diphosphate in the system. guanine phosphoribosyltransferase (EC 2.4.2.8), encoded by WP_006856319.1.

guanine and guanosine salvage II
- guanine + 5-phospho-alpha-D-ribose 1-diphosphate -> GMP + diphosphate in the system. guanine phosphoribosyltransferase (EC 2.4.2.8), encoded by WP_006856319.1.

guanosine nucleotides degradation II
- guanine + H+ + H2O -> ammonium + xanthine in the system. guanine deaminase (EC 3.5.4.3), encoded by WP_044998492.1.

guanosine nucleotides degradation III
- guanosine + phosphate <-> guanine + alpha-D-ribose-1-phosphate in the system. guanosine phosphorylase (EC 2.4.2.15, 2.4.2.1), encoded by WP_006856193.1.
- guanine + H+ + H2O -> ammonium + xanthine in the system. guanine deaminase (EC 3.5.4.3), encoded by WP_044998492.1.

6-hydroxymethyl-dihydropterin diphosphate biosynthesis III (Chlamydia)
- GTP + 3 H2O -> 2,5-diamino-6-(5-phospho-D-ribosylamino)pyrimidin-4(3H)-one + formate + diphosphate + 2 H+ in the system. GTP cyclohydrolase II (EC 3.5.4.25), encoded by WP_006857204.1.

tRNA-uridine 2-thiolation (yeast mitochondria)
- an oxidized electron carrier + glycine + GTP + (-)CH2H4folate + H2O + a tRNA uridine34 -> DIHYDROFOLATE-GLU-N + A(H2) + GDP + 2 H+ + phosphate + 5-carbo-me-ami-me-ur-34-tRNALeu in the system. 5-carboxymethylaminomethyluridineuridine-[tRNA] synthase;5-carboxymethylaminomethyluridine-tRNA synthase, encoded by WP_006857743.1.
- L-cysteine + -Cys- -> L-alanine + C15812 in the system. cysteine desulfurase;L-cysteine:[protein cysteine] sulfurtransferase, encoded by WP_006857196.1 or WP_006857213.1 or WP_006857925.1 or WP_006857956.1 or WP_006858875.1.

(3R)-linalool biosynthesis
- dimethylallyl diphosphate + isopentenyl diphosphate -> geranyl diphosphate + diphosphate in the system. geranyl pyrophosphate synthase;dimethylallyltransferase;geranylpyrophosphate synthase;geranyl diphosphate synthase;dimethylallyltranstransferase (EC 2.5.1.1), encoded by WP_006857650.1.

(3S)-linalool biosynthesis
- dimethylallyl diphosphate + isopentenyl diphosphate -> geranyl diphosphate + diphosphate in the system. geranyl pyrophosphate synthase;dimethylallyltransferase;geranylpyrophosphate synthase;geranyl diphosphate synthase;dimethylallyltranstransferase (EC 2.5.1.1), encoded by WP_006857650.1.

all-trans-farnesol biosynthesis
- dimethylallyl diphosphate + isopentenyl diphosphate -> geranyl diphosphate + diphosphate in the system. geranyl pyrophosphate synthase;dimethylallyltransferase;geranylpyrophosphate synthase;geranyl diphosphate synthase;dimethylallyltranstransferase (EC 2.5.1.1), encoded by WP_006857650.1.
- isopentenyl diphosphate + geranyl diphosphate -> (2E,6E)-farnesyl diphosphate + diphosphate in the system. farnesyl diphosphate synthase;omega,E,E-farnesyl diphosphate synthase;farnesyl pyrophosphate synthase (EC 2.5.1.10), encoded by WP_006857650.1.

bisabolene biosynthesis (engineered)
- dimethylallyl diphosphate + isopentenyl diphosphate -> geranyl diphosphate + diphosphate in the system. geranyl pyrophosphate synthase;dimethylallyltransferase;geranylpyrophosphate synthase;geranyl diphosphate synthase;dimethylallyltranstransferase (EC 2.5.1.1), encoded by WP_006857650.1.
- isopentenyl diphosphate + geranyl diphosphate -> (2E,6E)-farnesyl diphosphate + diphosphate in the system. farnesyl diphosphate synthase;omega,E,E-farnesyl diphosphate synthase;farnesyl pyrophosphate synthase (EC 2.5.1.10), encoded by WP_006857650.1.

geranyl diphosphate biosynthesis
- dimethylallyl diphosphate + isopentenyl diphosphate -> geranyl diphosphate + diphosphate in the system. geranyl pyrophosphate synthase;dimethylallyltransferase;geranylpyrophosphate synthase;geranyl diphosphate synthase;dimethylallyltranstransferase (EC 2.5.1.1), encoded by WP_006857650.1.

ipsdienol biosynthesis
- dimethylallyl diphosphate + isopentenyl diphosphate -> geranyl diphosphate + diphosphate in the system. geranyl pyrophosphate synthase;dimethylallyltransferase;geranylpyrophosphate synthase;geranyl diphosphate synthase;dimethylallyltranstransferase (EC 2.5.1.1), encoded by WP_006857650.1.

linalool biosynthesis I
- dimethylallyl diphosphate + isopentenyl diphosphate -> geranyl diphosphate + diphosphate in the system. geranyl pyrophosphate synthase;dimethylallyltransferase;geranylpyrophosphate synthase;geranyl diphosphate synthase;dimethylallyltranstransferase (EC 2.5.1.1), encoded by WP_006857650.1.

mono-trans, poly-cis decaprenyl phosphate biosynthesis
- dimethylallyl diphosphate + isopentenyl diphosphate -> geranyl diphosphate + diphosphate in the system. geranyl pyrophosphate synthase;dimethylallyltransferase;geranylpyrophosphate synthase;geranyl diphosphate synthase;dimethylallyltranstransferase (EC 2.5.1.1), encoded by WP_006857650.1.

trans, trans-farnesyl diphosphate biosynthesis
- dimethylallyl diphosphate + isopentenyl diphosphate -> geranyl diphosphate + diphosphate in the system. geranyl pyrophosphate synthase;dimethylallyltransferase;geranylpyrophosphate synthase;geranyl diphosphate synthase;dimethylallyltranstransferase (EC 2.5.1.1), encoded by WP_006857650.1.
- isopentenyl diphosphate + geranyl diphosphate -> (2E,6E)-farnesyl diphosphate + diphosphate in the system. farnesyl diphosphate synthase;omega,E,E-farnesyl diphosphate synthase;farnesyl pyrophosphate synthase (EC 2.5.1.10), encoded by WP_006857650.1.

viridicatumtoxin biosynthesis
- dimethylallyl diphosphate + isopentenyl diphosphate -> geranyl diphosphate + diphosphate in the system. geranyl pyrophosphate synthase;dimethylallyltransferase;geranylpyrophosphate synthase;geranyl diphosphate synthase;dimethylallyltranstransferase (EC 2.5.1.1), encoded by WP_006857650.1.

purine deoxyribonucleosides salvage
- ATP + dGMP <-> ADP + dGDP in the system. dGMP kinase;deoxyguanylate kinase (EC 2.7.4.13, 2.7.4.12), encoded by WP_006856055.1.
- ATP + dGDP -> ADP + dGTP in the system. dGDP kinase (EC 2.7.4.6), encoded by WP_006857849.1.

methylglyoxal degradation I
- (R)-S-lactoylglutathione + H2O -> (R)-lactate + glutathione + H+ in the system. S-lactoylglutathione hydrolase;glyoxalase II (cytoplasmic);hydroxyacylglutathione hydrolase (EC 3.1.2.6), encoded by WP_006855803.1.

folate polyglutamylation
- L-serine + H4PteGlun <-> glycine + (-)CH2H4folate + H2O in the system. serine hydroxymethyltransferase;5,10-methylenetetrahydrofolate:glycine hydroxymethyltransferase (EC 2.1.2.1), encoded by WP_006856449.1.
- ATP + formate + H4PteGlun <-> ADP + FORMYL-THF-GLU-N + phosphate in the system. formate--tetrahydrofolate ligase;formate:tetrahydrofolate ligase;formyltetrahydrofolate synthetase;formate:tetrahydropteroylpolyglutamate ligase;formate-tetrahydrofolate ligase (EC 6.3.4.3), encoded by WP_006858302.1.

glycine betaine degradation I
- L-serine + H4PteGlun <-> glycine + (-)CH2H4folate + H2O in the system. serine hydroxymethyltransferase;5,10-methylenetetrahydrofolate:glycine hydroxymethyltransferase (EC 2.1.2.1), encoded by WP_006856449.1.
- 2-iminopropanoate + H2O -> ammonium + pyruvate in the system. 2-iminopropanoate deaminase (EC 3.5.99.10), encoded by WP_006855202.1 or WP_006858625.1.

glycine betaine degradation II (mammalian)
- L-serine + H4PteGlun <-> glycine + (-)CH2H4folate + H2O in the system. serine hydroxymethyltransferase;5,10-methylenetetrahydrofolate:glycine hydroxymethyltransferase (EC 2.1.2.1), encoded by WP_006856449.1.

glycine biosynthesis I
- L-serine + H4PteGlun <-> glycine + (-)CH2H4folate + H2O in the system. serine hydroxymethyltransferase;5,10-methylenetetrahydrofolate:glycine hydroxymethyltransferase (EC 2.1.2.1), encoded by WP_006856449.1.

photorespiration
- L-serine + H4PteGlun <-> glycine + (-)CH2H4folate + H2O in the system. serine hydroxymethyltransferase;5,10-methylenetetrahydrofolate:glycine hydroxymethyltransferase (EC 2.1.2.1), encoded by WP_006856449.1.

muropeptide degradation
- L-alanyl-L-glutamate + H2O -> L-glutamate + L-alanine in the system. alanylglutamate dipeptidase (EC 3.4.13.18), encoded by WP_006856065.1.

ethylene glycol degradation
- ethylene glycol + NAD+ <-> glycolaldehyde + NADH + H+ in the system. glycolaldehyde reductase (EC 1.1.1.77), encoded by WP_015561451.1.

glycerol degradation I
- ATP + glycerol <-> ADP + sn-glycerol 3-phosphate + H+ in the system. glycerol kinase (EC 2.7.1.30), encoded by WP_006857093.1.

L-Ndelta-acetylornithine biosynthesis
- ATP + L-glutamate -> ADP + gamma-L-glutamyl 5-phosphate in the system. glutamate 5-kinase;gamma-glutamyl kinase (EC 2.7.2.11), encoded by WP_006855958.1.
- gamma-L-glutamyl 5-phosphate + NADPH + H+ -> L-glutamate-5-semialdehyde + NADP+ + phosphate in the system. glutamate-5-semialdehyde dehydrogenase;gamma-glutamyl phosphate reductase (EC 1.2.1.41), encoded by WP_006855961.1.

L-ornithine biosynthesis II
- ATP + L-glutamate -> ADP + gamma-L-glutamyl 5-phosphate in the system. glutamate 5-kinase;gamma-glutamyl kinase (EC 2.7.2.11), encoded by WP_006855958.1.
- gamma-L-glutamyl 5-phosphate + NADPH + H+ -> L-glutamate-5-semialdehyde + NADP+ + phosphate in the system. glutamate-5-semialdehyde dehydrogenase;gamma-glutamyl phosphate reductase (EC 1.2.1.41), encoded by WP_006855961.1.

tetracenomycin C biosynthesis
- tetracenomycin E + S-Adenosyl-L-methionine -> S-adenosyl-L-homocysteine + tetracenomycin A2 in the system. tetracenomycin E C-9 O-methyltransferase, encoded by WP_006858438.1. PMID 18310024.

L-glutamate biosynthesis III
- L-glutamate + NADP+ + H2O <-> 2-oxoglutarate + ammonium + NADPH + H+ in the system. glutamate dehydrogenase 1 (NADP-dependent);glutamate dehydrogenase 2 (NADP-dependent);glutamate dehydrogenase (NADP-dependent);L-glutamate:NADP+ oxidoreductase (deaminating) (EC 1.4.1.4), encoded by WP_006855284.1.

nitrate reduction V (assimilatory)
- L-glutamate + NADP+ + H2O <-> 2-oxoglutarate + ammonium + NADPH + H+ in the system. glutamate dehydrogenase 1 (NADP-dependent);glutamate dehydrogenase 2 (NADP-dependent);glutamate dehydrogenase (NADP-dependent);L-glutamate:NADP+ oxidoreductase (deaminating) (EC 1.4.1.4), encoded by WP_006855284.1.

nitrate reduction VI (assimilatory)
- L-glutamate + NADP+ + H2O <-> 2-oxoglutarate + ammonium + NADPH + H+ in the system. glutamate dehydrogenase 1 (NADP-dependent);glutamate dehydrogenase 2 (NADP-dependent);glutamate dehydrogenase (NADP-dependent);L-glutamate:NADP+ oxidoreductase (deaminating) (EC 1.4.1.4), encoded by WP_006855284.1.

L-glutamate biosynthesis IV
- 2-oxoglutarate + L-glutamine + NADH + H+ -> 2 L-glutamate + NAD+ in the system. glutamate synthase (NADH-dependent) (EC 1.4.1.14), encoded by WP_006859062.1 or WP_022112245.1.

ammonia assimilation cycle I
- 2-oxoglutarate + L-glutamine + NADH + H+ -> 2 L-glutamate + NAD+ in the system. glutamate synthase (NADH-dependent) (EC 1.4.1.14), encoded by WP_006859062.1 or WP_022112245.1.

beta-D-glucuronide and D-glucuronate degradation
- aldehydo-D-glucuronate <-> (2S,3S,4S)-2,3,4,6-tetrahydroxy-5-oxohexanoate in the system. D-glucuronate isomerase (EC 5.3.1.12), encoded by WP_044998651.1.
- Beta-D-Glucuronides + H2O -> Alcohols + Glucuronate in the system. beta-glucuronidase;beta-D-glucuronidase (EC 3.2.1.31), encoded by WP_006855771.1.

N-acetylglucosamine degradation I
- alpha-D-glucosamine 6-phosphate + H2O <-> ammonium + beta-D-fructofuranose 6-phosphate in the system. glucosamine 6-phosphate isomerase;glucosamine-6-phosphate deaminase (EC 3.5.99.6), encoded by WP_006857446.1.
- N-Acetyl-D-glucosamine 6-phosphate + H2O -> acetate + D-Glucosamine phosphate in the system. N-acetylglucosamine-6-phosphate deacetylase (EC 3.5.1.25), encoded by WP_006857386.1.

chitin degradation I (archaea)
- alpha-D-glucosamine 6-phosphate + H2O <-> ammonium + beta-D-fructofuranose 6-phosphate in the system. glucosamine 6-phosphate isomerase;glucosamine-6-phosphate deaminase (EC 3.5.99.6), encoded by WP_006857446.1.

phytate degradation I
- 1D-myo-inositol 1-monophosphate + H2O -> myo-inositol + phosphate in the system. inositol-1-phosphate monophosphatase;myo-inositol 1-phosphate monophosphatase;inositol-1(or 4)-monophosphatase;myo-inositol-1-phosphate monophosphatase;inositol-phosphate phosphatase (EC 3.1.3.25), encoded by WP_006858287.1.
- 1D-myo-inositol 2-monophosphate + H2O -> myo-inositol + phosphate in the system. myo-inositol-monophosphate phosphohydrolase;inositol monophosphatase (EC 3.1.3.25), encoded by WP_006858287.1.

GDP-glucose biosynthesis
- ATP + D-Glucose -> ADP + D-glucose-6-phosphate + H+ in the system. glucokinase;alpha-D-glucopyranose 6-kinase;ATP:D-glucose 6-phosphotransferase;hexokinase (EC 2.7.1.1, 2.7.1.2), encoded by WP_006856887.1 or WP_044998904.1.
- alpha-D-glucopyranose 1-phosphate <-> D-glucose-6-phosphate in the system. phosphoglucomutase;alpha-phosphoglucomutase (EC 5.4.2.2), encoded by WP_006855610.1 or WP_006856308.1.

glucose and glucose-1-phosphate degradation
- ATP + D-Glucose -> ADP + D-glucose-6-phosphate + H+ in the system. glucokinase;alpha-D-glucopyranose 6-kinase;ATP:D-glucose 6-phosphotransferase;hexokinase (EC 2.7.1.1, 2.7.1.2), encoded by WP_006856887.1 or WP_044998904.1.
- alpha-D-glucopyranose 1-phosphate <-> D-glucose-6-phosphate in the system. phosphoglucomutase;alpha-phosphoglucomutase (EC 5.4.2.2), encoded by WP_006855610.1 or WP_006856308.1.

trehalose degradation I (low osmolarity)
- alpha,alpha-trehalose 6-phosphate + H2O -> D-glucose-6-phosphate + D-Glucose in the system. trehalose-6-phosphate hydrolase (EC 3.2.1.93), encoded by WP_006855576.1 or WP_006856628.1 or WP_006858903.1.
- ATP + D-Glucose -> ADP + D-glucose-6-phosphate + H+ in the system. glucokinase;alpha-D-glucopyranose 6-kinase;ATP:D-glucose 6-phosphotransferase;hexokinase (EC 2.7.1.1, 2.7.1.2), encoded by WP_006856887.1 or WP_044998904.1.

trehalose degradation II (cytosolic)
- ATP + D-Glucose -> ADP + D-glucose-6-phosphate + H+ in the system. glucokinase;alpha-D-glucopyranose 6-kinase;ATP:D-glucose 6-phosphotransferase;hexokinase (EC 2.7.1.1, 2.7.1.2), encoded by WP_006856887.1 or WP_044998904.1.

trehalose degradation IV
- ATP + D-Glucose -> ADP + D-glucose-6-phosphate + H+ in the system. glucokinase;alpha-D-glucopyranose 6-kinase;ATP:D-glucose 6-phosphotransferase;hexokinase (EC 2.7.1.1, 2.7.1.2), encoded by WP_006856887.1 or WP_044998904.1.
- beta-D-glucopyranose 1-phosphate <-> beta-D-glucose 6-phosphate in the system. beta-phosphoglucomutase (EC 5.4.2.6), encoded by WP_006855586.1.

trehalose degradation V
- ATP + D-Glucose -> ADP + D-glucose-6-phosphate + H+ in the system. glucokinase;alpha-D-glucopyranose 6-kinase;ATP:D-glucose 6-phosphotransferase;hexokinase (EC 2.7.1.1, 2.7.1.2), encoded by WP_006856887.1 or WP_044998904.1.
- alpha-D-glucopyranose 1-phosphate <-> D-glucose-6-phosphate in the system. phosphoglucomutase;alpha-phosphoglucomutase (EC 5.4.2.2), encoded by WP_006855610.1 or WP_006856308.1.

glucosylglycerol biosynthesis
- ATP + alpha-D-glucopyranose 1-phosphate + H+ -> ADP-alpha-D-glucose + diphosphate in the system. ADP-glucose pyrophosphorylase;glucose 1-phosphate adenylyltransferase;glucose-1-phosphate adenylyltransferase (EC 2.7.7.27), encoded by WP_006856279.1 or WP_082241348.1.
- alpha-D-glucopyranose 1-phosphate <-> D-glucose-6-phosphate in the system. phosphoglucomutase;alpha-phosphoglucomutase (EC 5.4.2.2), encoded by WP_006855610.1 or WP_006856308.1.

glycogen biosynthesis I (from ADP-D-Glucose)
- ATP + alpha-D-glucopyranose 1-phosphate + H+ -> ADP-alpha-D-glucose + diphosphate in the system. ADP-glucose pyrophosphorylase;glucose 1-phosphate adenylyltransferase;glucose-1-phosphate adenylyltransferase (EC 2.7.7.27), encoded by WP_006856279.1 or WP_082241348.1.
- alpha-D-glucopyranose 1-phosphate <-> D-glucose-6-phosphate in the system. phosphoglucomutase;alpha-phosphoglucomutase (EC 5.4.2.2), encoded by WP_006855610.1 or WP_006856308.1.

2-O-alpha-mannosyl-D-glycerate degradation
- 2-O-(6-phospho-alpha-D-mannosyl)-D-glycerate + H2O -> D-mannose-6-phosphate + (R)-glycerate in the system. 2-O-(6-phospho-alpha-mannosyl)-D-glycerate hydrolase (EC 3.2.1.170), encoded by WP_022112291.1.
- ATP + (R)-glycerate -> 2-phospho-D-glycerate + ADP + H+ in the system. glycerate 2-kinase (EC 2.7.1.165), encoded by WP_044998931.1.

D-galactarate degradation I
- ATP + (R)-glycerate -> 2-phospho-D-glycerate + ADP + H+ in the system. glycerate 2-kinase (EC 2.7.1.165), encoded by WP_044998931.1.

D-glucarate degradation I
- ATP + (R)-glycerate -> 2-phospho-D-glycerate + ADP + H+ in the system. glycerate 2-kinase (EC 2.7.1.165), encoded by WP_044998931.1.

glycolate and glyoxylate degradation I
- ATP + (R)-glycerate -> 2-phospho-D-glycerate + ADP + H+ in the system. glycerate 2-kinase (EC 2.7.1.165), encoded by WP_044998931.1.

GDP-6-deoxy-D-talose biosynthesis
- GDP-alpha-D-mannose -> GDP-4-dehydro-alpha-D-rhamnose + H2O in the system. GDP-D-mannose 4,6-dehydratase;GDP-mannose 4,6-dehydratase;GDP-alpha-D-mannose 4,6-dehydratase;GDP-D-mannose dehydratase (EC 4.2.1.47), encoded by WP_006855891.1.

GDP-D-perosamine biosynthesis
- GDP-alpha-D-mannose -> GDP-4-dehydro-alpha-D-rhamnose + H2O in the system. GDP-D-mannose 4,6-dehydratase;GDP-mannose 4,6-dehydratase;GDP-alpha-D-mannose 4,6-dehydratase;GDP-D-mannose dehydratase (EC 4.2.1.47), encoded by WP_006855891.1.

GDP-D-rhamnose biosynthesis
- GDP-alpha-D-mannose -> GDP-4-dehydro-alpha-D-rhamnose + H2O in the system. GDP-D-mannose 4,6-dehydratase;GDP-mannose 4,6-dehydratase;GDP-alpha-D-mannose 4,6-dehydratase;GDP-D-mannose dehydratase (EC 4.2.1.47), encoded by WP_006855891.1.

GDP-L-colitose biosynthesis
- GDP-alpha-D-mannose -> GDP-4-dehydro-alpha-D-rhamnose + H2O in the system. GDP-D-mannose 4,6-dehydratase;GDP-mannose 4,6-dehydratase;GDP-alpha-D-mannose 4,6-dehydratase;GDP-D-mannose dehydratase (EC 4.2.1.47), encoded by WP_006855891.1.

GDP-L-fucose biosynthesis I (from GDP-D-mannose)
- GDP-alpha-D-mannose -> GDP-4-dehydro-alpha-D-rhamnose + H2O in the system. GDP-D-mannose 4,6-dehydratase;GDP-mannose 4,6-dehydratase;GDP-alpha-D-mannose 4,6-dehydratase;GDP-D-mannose dehydratase (EC 4.2.1.47), encoded by WP_006855891.1.

GDP-mycosamine biosynthesis
- GDP-alpha-D-mannose -> GDP-4-dehydro-alpha-D-rhamnose + H2O in the system. GDP-D-mannose 4,6-dehydratase;GDP-mannose 4,6-dehydratase;GDP-alpha-D-mannose 4,6-dehydratase;GDP-D-mannose dehydratase (EC 4.2.1.47), encoded by WP_006855891.1.

tetrahydrofolate salvage from 5,10-methenyltetrahydrofolate
- 5-10-METHENYL-THF-GLU-N + H2O <-> FORMYL-THF-GLU-N + H+ in the system. methenyl tetrahydrofolate cyclohydrolase;methenyltetrahydrofolate cyclohydrolase;5,10-methenyltetrahydrofolate 5-hydrolase (decyclizing);5,10-methenyl-tetrahydropteroyl-[gamma-Glu] 5-hydrolase (decyclizing) (EC 3.5.4.9), encoded by WP_006855594.1 or WP_044998497.1.
- N1-(5-phospho-beta-D-ribosyl)glycinamide + FORMYL-THF-GLU-N <-> N2-formyl-N1-(5-phospho-beta-D-ribosyl)glycinamide + H+ + H4PteGlun in the system. phosphoribosylglycinamide formyltransferase (EC 2.1.2.2), encoded by WP_006855640.1.

aminopropylcadaverine biosynthesis
- cadaverine + S-adenosyl 3-(methylsulfanyl)propylamine -> S-methyl-5'-thioadenosine + aminopropylcadaverine + H+ in the system. aminopropylcadaverine synthase, encoded by WP_006857017.1.

O-antigen building blocks biosynthesis (E. coli)
- UDP-alpha-D-galactose <-> UDP-alpha-D-galactofuranose in the system. UDP-galactopyranose mutase (EC 5.4.99.9), encoded by WP_044998593.1.

UDP-alpha-D-galactofuranose biosynthesis
- UDP-alpha-D-galactose <-> UDP-alpha-D-galactofuranose in the system. UDP-galactopyranose mutase (EC 5.4.99.9), encoded by WP_044998593.1.

superpathway of UDP-glucose-derived O-antigen building blocks biosynthesis
- UDP-alpha-D-glucose <-> UDP-alpha-D-galactose in the system. UDP-glucose 4-epimerase;UDP-galactose 4-epimerase;UDP-D-glucose/UDP-D-galactose 4-epimerase;UDP-glucose-4-epimerase (EC 5.1.3.2), encoded by WP_015560473.1.
- UDP-alpha-D-galactose <-> UDP-alpha-D-galactofuranose in the system. UDP-galactopyranose mutase (EC 5.4.99.9), encoded by WP_044998593.1.

pectin degradation II
- aldehydo-D-galacturonate <-> D-tagaturonate in the system. D-galacturonate isomerase (EC 5.3.1.12), encoded by WP_044998651.1.

D-galactose detoxification
- alpha-D-galactopyranose + ATP <-> ADP + alpha-D-galactose 1-phosphate + H+ in the system. galactokinase (EC 2.7.1.6), encoded by WP_006858264.1.
- UDP-alpha-D-glucose <-> UDP-alpha-D-galactose in the system. UDP-glucose 4-epimerase;UDP-galactose 4-epimerase;UDP-D-glucose/UDP-D-galactose 4-epimerase;UDP-glucose-4-epimerase (EC 5.1.3.2), encoded by WP_015560473.1.

TCA cycle II (plants and fungi)
- (S)-malate <-> fumarate + H2O in the system. fumarase;fumarate hydratase;fumarase C;fumarase A;fumarase B (EC 4.2.1.2), encoded by WP_044999171.1.
- acetyl-CoA + oxaloacetate + H2O -> citrate + coenzyme A + H+ in the system. citrate synthase (EC 2.3.3.16, 2.3.3.1), encoded by WP_006856143.1 or WP_006858023.1 or WP_044999426.1.

TCA cycle III (animals)
- (S)-malate <-> fumarate + H2O in the system. fumarase;fumarate hydratase;fumarase C;fumarase A;fumarase B (EC 4.2.1.2), encoded by WP_044999171.1.
- acetyl-CoA + oxaloacetate + H2O -> citrate + coenzyme A + H+ in the system. citrate synthase (EC 2.3.3.16, 2.3.3.1), encoded by WP_006856143.1 or WP_006858023.1 or WP_044999426.1.

anaerobic energy metabolism (invertebrates, mitochondrial)
- (S)-malate <-> fumarate + H2O in the system. fumarase;fumarate hydratase;fumarase C;fumarase A;fumarase B (EC 4.2.1.2), encoded by WP_044999171.1.
- ATP + hydrogencarbonate + propanoyl-CoA <-> ADP + (S)-methylmalonyl-CoA + H+ + phosphate in the system. propionyl-CoA carboxylase;propionyl CoA carboxylase (EC 6.4.1.3), encoded by WP_022113033.1.

pyruvate fermentation to propanoate I
- (S)-malate <-> fumarate + H2O in the system. fumarase;fumarate hydratase;fumarase C;fumarase A;fumarase B (EC 4.2.1.2), encoded by WP_044999171.1.

reductive TCA cycle II
- (S)-malate <-> fumarate + H2O in the system. fumarase;fumarate hydratase;fumarase C;fumarase A;fumarase B (EC 4.2.1.2), encoded by WP_044999171.1.
- coenzyme A + 2 Oxidized-ferredoxins + pyruvate <-> acetyl-CoA + CO2 + H+ + 2 Reduced-ferredoxins in the system. pyruvate synthase;pyruvate:ferredoxin oxidoreductase;pyruvate ferredoxin oxidoreductase;pyruvate-ferredoxin oxidoreductase (EC 1.2.7.1), encoded by WP_006857137.1 or WP_006857953.1.

superpathway of glyoxylate cycle and fatty acid degradation
- (S)-malate <-> fumarate + H2O in the system. fumarase;fumarate hydratase;fumarase C;fumarase A;fumarase B (EC 4.2.1.2), encoded by WP_044999171.1.
- ATP + oxaloacetate -> ADP + CO2 + phosphoenolpyruvate in the system. phosphoenolpyruvate carboxykinase (ATP) (EC 4.1.1.49), encoded by WP_006858020.1.

D-serine degradation
- 2-iminopropanoate + H2O -> ammonium + pyruvate in the system. 2-iminopropanoate deaminase (EC 3.5.99.10), encoded by WP_006855202.1 or WP_006858625.1.

L-cysteine degradation II
- 2-iminopropanoate + H2O -> ammonium + pyruvate in the system. 2-iminopropanoate deaminase (EC 3.5.99.10), encoded by WP_006855202.1 or WP_006858625.1.

L-methionine biosynthesis II (plants)
- 2-iminopropanoate + H2O -> ammonium + pyruvate in the system. 2-iminopropanoate deaminase (EC 3.5.99.10), encoded by WP_006855202.1 or WP_006858625.1.

L-serine degradation
- 2-iminopropanoate + H2O -> ammonium + pyruvate in the system. 2-iminopropanoate deaminase (EC 3.5.99.10), encoded by WP_006855202.1 or WP_006858625.1.

L-tryptophan degradation II (via pyruvate)
- 2-iminopropanoate + H2O -> ammonium + pyruvate in the system. 2-iminopropanoate deaminase (EC 3.5.99.10), encoded by WP_006855202.1 or WP_006858625.1.

felinine and 3-methyl-3-sulfanylbutan-1-ol biosynthesis
- 2-iminopropanoate + H2O -> ammonium + pyruvate in the system. 2-iminopropanoate deaminase (EC 3.5.99.10), encoded by WP_006855202.1 or WP_006858625.1.

glutathione-mediated detoxification I
- 2-iminopropanoate + H2O -> ammonium + pyruvate in the system. 2-iminopropanoate deaminase (EC 3.5.99.10), encoded by WP_006855202.1 or WP_006858625.1.

L-cysteine biosynthesis III (from L-homocysteine)
- 2-iminobutanoate + H+ + H2O -> 2-oxobutanoate + ammonium in the system. 2-iminobutanoate deaminase (EC 3.5.99.10), encoded by WP_006855202.1 or WP_006858625.1.

L-methionine degradation II
- 2-iminobutanoate + H+ + H2O -> 2-oxobutanoate + ammonium in the system. 2-iminobutanoate deaminase (EC 3.5.99.10), encoded by WP_006855202.1 or WP_006858625.1.

L-threonine degradation I
- 2-iminobutanoate + H+ + H2O -> 2-oxobutanoate + ammonium in the system. 2-iminobutanoate deaminase (EC 3.5.99.10), encoded by WP_006855202.1 or WP_006858625.1.

hypoglycin biosynthesis
- 2-iminobutanoate + H+ + H2O -> 2-oxobutanoate + ammonium in the system. 2-iminobutanoate deaminase (EC 3.5.99.10), encoded by WP_006855202.1 or WP_006858625.1.

D-sorbitol degradation I
- ATP + beta-D-fructofuranose -> ADP + beta-D-fructofuranose 6-phosphate + H+ in the system. fructokinase;ATP:D-fructose 6-phosphotransferase;manno(fructo)kinase (EC 2.7.1.4), encoded by WP_006856630.1.

mannitol cycle
- ATP + beta-D-fructofuranose -> ADP + beta-D-fructofuranose 6-phosphate + H+ in the system. fructokinase;ATP:D-fructose 6-phosphotransferase;manno(fructo)kinase (EC 2.7.1.4), encoded by WP_006856630.1.

sucrose degradation I (sucrose phosphotransferase)
- ATP + beta-D-fructofuranose -> ADP + beta-D-fructofuranose 6-phosphate + H+ in the system. fructokinase;ATP:D-fructose 6-phosphotransferase;manno(fructo)kinase (EC 2.7.1.4), encoded by WP_006856630.1.

sucrose degradation VII (sucrose 3-dehydrogenase)
- ATP + beta-D-fructofuranose -> ADP + beta-D-fructofuranose 6-phosphate + H+ in the system. fructokinase;ATP:D-fructose 6-phosphotransferase;manno(fructo)kinase (EC 2.7.1.4), encoded by WP_006856630.1.

methyl phomopsenoate biosynthesis
- isopentenyl diphosphate + geranyl diphosphate -> (2E,6E)-farnesyl diphosphate + diphosphate in the system. farnesyl diphosphate synthase;omega,E,E-farnesyl diphosphate synthase;farnesyl pyrophosphate synthase (EC 2.5.1.10), encoded by WP_006857650.1.
- isopentenyl diphosphate + (2E,6E)-farnesyl diphosphate -> geranylgeranyl diphosphate + diphosphate in the system. geranylgeranyl pyrophosphate synthase;geranylgeranyl diohosphate synthase;geranylgeranyl diphosphate synthase;omega,E,E,E-geranyl-geranyl diphosphate synthase;farnesyltranstransferase;fusicoccadiene synthase (EC 2.5.1.29), encoded by WP_006857650.1.

FR-900098 and FR-33289 antibiotics biosynthesis
- 2-amino-4-phosphonobutanoate + CTP + H+ -> CO2 + CMP-5'-3-(aminopropyl)phosphonate + diphosphate in the system. CMP-5'-3-aminopropylphosphonate synthase, encoded by WP_006857342.1. PMID 20142041.

carbon tetrachloride degradation II
- formate + NADP+ <-> CO2 + NADPH in the system. NADP-dependent formate dehydrogenase (EC 1.17.1.10), encoded by WP_006856172.1.

phosphatidate biosynthesis (yeast)
- 1-oleoyl-sn-glycerol 3-phosphate + oleoyl-CoA -> coenzyme A + dioleoyl phosphatidate in the system. oleoyl-CoA: lysophosphatidate acyltransferase;oleoyl-CoA:lysophosphatidate acyltransferase;acyl-CoA:lyso-phosphatidate acyltransferase (EC 2.3.1.51), encoded by WP_006856404.1. PMID 20016004.

phospholipid remodeling (phosphatidate, yeast)
- 1-oleoyl-sn-glycerol 3-phosphate + oleoyl-CoA -> coenzyme A + dioleoyl phosphatidate in the system. oleoyl-CoA: lysophosphatidate acyltransferase;oleoyl-CoA:lysophosphatidate acyltransferase;acyl-CoA:lyso-phosphatidate acyltransferase (EC 2.3.1.51), encoded by WP_006856404.1. PMID 20016004.

detoxification of reactive carbonyls in chloroplasts
- methylglyoxal + NADPH + H+ -> acetol + NADP+ in the system. methylglyoxal reductase, encoded by WP_006856315.1.

methylglyoxal degradation III
- methylglyoxal + NADPH + H+ -> acetol + NADP+ in the system. methylglyoxal reductase, encoded by WP_006856315.1.

brassicicene C biosynthesis
- isopentenyl diphosphate + (2E,6E)-farnesyl diphosphate -> geranylgeranyl diphosphate + diphosphate in the system. geranylgeranyl pyrophosphate synthase;geranylgeranyl diohosphate synthase;geranylgeranyl diphosphate synthase;omega,E,E,E-geranyl-geranyl diphosphate synthase;farnesyltranstransferase;fusicoccadiene synthase (EC 2.5.1.29), encoded by WP_006857650.1.

fusicoccin A biosynthesis
- isopentenyl diphosphate + (2E,6E)-farnesyl diphosphate -> geranylgeranyl diphosphate + diphosphate in the system. geranylgeranyl pyrophosphate synthase;geranylgeranyl diohosphate synthase;geranylgeranyl diphosphate synthase;omega,E,E,E-geranyl-geranyl diphosphate synthase;farnesyltranstransferase;fusicoccadiene synthase (EC 2.5.1.29), encoded by WP_006857650.1.

geranylgeranyl diphosphate biosynthesis
- isopentenyl diphosphate + (2E,6E)-farnesyl diphosphate -> geranylgeranyl diphosphate + diphosphate in the system. geranylgeranyl pyrophosphate synthase;geranylgeranyl diohosphate synthase;geranylgeranyl diphosphate synthase;omega,E,E,E-geranyl-geranyl diphosphate synthase;farnesyltranstransferase;fusicoccadiene synthase (EC 2.5.1.29), encoded by WP_006857650.1.

ophiobolin F biosynthesis
- isopentenyl diphosphate + (2E,6E)-farnesyl diphosphate -> geranylgeranyl diphosphate + diphosphate in the system. geranylgeranyl pyrophosphate synthase;geranylgeranyl diohosphate synthase;geranylgeranyl diphosphate synthase;omega,E,E,E-geranyl-geranyl diphosphate synthase;farnesyltranstransferase;fusicoccadiene synthase (EC 2.5.1.29), encoded by WP_006857650.1.